Carbohydrates and related molecules in Bradyrhizobium elkanii USDA 76
Subsystem of EMBL GEMs Bradyrhizobium elkanii USDA 76, a genome-scale metabolic model of Bradyrhizobium elkanii USDA 76. It holds 14 reactions and 9 genes.
The model file names no subsystems; reactions are grouped by the subsystem or pathway that their identifiers have in BiGG, VMH, KEGG or MetaCyc, so a group may be only a fragment of its pathway.

reaction | equation | compartment | EC | gene rule | PMID
ALDD3: Aldehyde dehydrogenase  propanal  NAD | H2O + NAD+ + Propanal → 2 H+ + NADH + Propionate (n-C3:0) | cytosol | - | JEY66_RS37510 | -
ALDD31_1: Aldehyde dehydrogenase  aminoacetaldehyde  NAD | H2O + NAD+ + Aminoacetaldehyde → Glycine + H+ + NADH | cytosol | - | JEY66_RS37510 | -
ALDD6: Aldehyde dehydrogenase  hexanal  NAD | H2O + NAD+ + Hexanal → 2 H+ + Hexanoate (n-C6:0) + NADH | cytosol | 1.2.1.3, 1.2.1.36, 1.2.1.48 | JEY66_RS37510 | -
BG_CELLB: Beta glucosidase  cellobiose | H2O + Cellobiose → 2 D-Glucose | extracellular space | 3.2.1.21, 3.2.1.74 | JEY66_RS14800 | -
BG_MADG: Beta glucosidase  methyl alpha D glucoside | H2O + Alpha Methyl D glucoside → D-Glucose + Methanol | extracellular space | 3.2.1.21 | JEY66_RS14800 | -
BG_MBDG: Beta glucosidase | H2O + Beta Methylglucoside → D-Glucose + Methanol | extracellular space | 3.2.1.21 | JEY66_RS14800 | -
FORAMD | H2O + Formamide → Formate + Ammonium | cytosol | 3.5.1.49 | JEY66_RS39470 or JEY66_RS32105 | -
GALCTD_1: Galactarate dehydratase | D Galactarate → H2O + 5 Dehydro 4 deoxy D glucarate | cytosol | 4.2.1.42 | garD | -
GLCRAL_1: 5 dehydro 4 deoxyglucarate aldolase | 5 Dehydro 4 deoxy D glucarate → Pyruvate + 2 Hydroxy 3 oxopropanoate | cytosol | 4.1.2.20 | - | -
HOXPRx: 2 hydroxy 3 oxopropionate reductase  NAD | (R)-Glycerate + NAD+ ⇌ H+ + NADH + 2 Hydroxy 3 oxopropanoate | cytosol | 1.1.1, 1.1.1.60 | JEY66_RS27600 | -
GLCRD_1: Glucarate dehydratase | D-Glucarate → H2O + 5 Dehydro 4 deoxy D glucarate | cytosol | 4.2.1.40 | gudD | -
MLTG6: Maltodextrin glucosidase  dextrin | 2 H2O + Dextrin → 2 D-Glucose | cytosol | - | JEY66_RS01445 | -
S6PG: Salicin 6 phosphate glucohydrolase | H2O + Salicin 6-phosphate → D-Glucose 6-phosphate + 2 Hydroxymethyl phenol | cytosol | 3.2.1.86 | JEY66_RS14800 | -
TARTDC: Tartrate decarboxylase | H+ + L-tartrate → CO2 + (R)-Glycerate | cytosol | 4.1.1.73 | JEY66_RS38015 | -

Genes: JEY66_RS37510, JEY66_RS14800, JEY66_RS39470, JEY66_RS32105, garD, gudD, JEY66_RS27600, JEY66_RS01445, JEY66_RS38015